Pathway: DNA replication - Chlamydia muridarum Nigg 2 MCR
KEGG pathway cmn03030
Organism: Chlamydia muridarum Nigg 2 MCR (Prokaryotes > Bacteria > Chlamydiota > Chlamydia)
Projected from a reference pathway through KEGG orthologs, so not all of it need apply to this organism.
Class: Genetic Information Processing > Replication and repair

Genes:
* BB17_02860: DNA polymerase III subunit epsilon [K02342; EC 2.7.7.7]
* BB17_04410: DNA polymerase III subunit epsilon [K02342; EC 2.7.7.7]
* BB17_04465: DNA polymerase III subunit alpha [K02337; EC 2.7.7.7]
* BB17_03270: DNA polymerase III subunits gamma and tau [K02343; EC 2.7.7.7]
* BB17_02445: DNA polymerase III subunit delta' [K02343; EC 2.7.7.7]
* BB17_01695: DNA polymerase III subunit delta [K02340; EC 2.7.7.7]
* BB17_01865: DNA polymerase III subunit beta [K02338; EC 2.7.7.7]
* BB17_04205: DNA helicase [K02314; EC 5.6.2.3]
* BB17_00950: DNA primase [K02316; EC 2.7.7.101]
* BB17_01675: single-stranded DNA-binding protein [K03111]
* BB17_01590: ribonuclease HII [K03470; EC 3.1.26.4]
* BB17_01480: ribonuclease HIII [K03471; EC 3.1.26.4]
* BB17_02235: NAD-dependent DNA ligase LigA [K01972; EC 6.5.1.2]
